Amino sugar and nucleotide sugar metabolism in Homo sapiens
Subsystem of Path2Models BMID000000140905, a genome-scale metabolic model of Homo sapiens. It holds 45 reactions and 98 genes.
The model assigns no subsystems; reactions are grouped by the KEGG pathway of their KEGG reaction, so a group may be only a fragment of its pathway. Arrows are two-way because the pipeline did not curate directions.

- H2O + UDP-D-glucose(2-) + 2 NAD(+) ⇌ 3 H(+) + 2 NADH(2-) + UDP-alpha-D-glucuronate(3-) in the intracellular. UDP-glucose:NAD+ 6-oxidoreductase (EC 1.1.1.22), encoded by UGDH or MetaCyc_HS03260_MONOMER. KEGG R00286.
- 2 ferrocytochrome b5 + NAD(+) ⇌ NADH(2-) + 2 ferricytochrome b5 in the intracellular. NADH:ferricytochrome-b5 oxidoreductase (EC 1.6.2.2), encoded by CYB5R3 or CYB5R2 or CYB5R1 or MetaCyc_G66_32347_MONOMER or MetaCyc_HS02015_MONOMER or MetaCyc_HS00849_MONOMER or MetaCyc_HS09388_MONOMER or MetaCyc_HS08391_MONOMER. KEGG R00100.
- H(+) + UDP-alpha-D-glucuronate(3-) ⇌ CO(2) + UDP-alpha-D-xylose in the intracellular. UDP-D-glucuronate carboxy-lyase (UDP-D-xylose-forming) (EC 4.1.1.35), encoded by UXS1 or MetaCyc_HS03922_MONOMER. KEGG R01384.
- H(+) + beta-L-fucose 1-phosphate(2-) + GTP ⇌ diphosphate(3-) + GDP-beta-L-fucose(2-) in the intracellular. GTP:beta-L-fucose-1-phosphate guanylyltransferase (EC 2.7.7.30), encoded by FPGT or MetaCyc_HS04052_MONOMER. KEGG R01951.
- H(+) + GDP-4-dehydro-6-deoxy-alpha-D-mannose(2-) + NADPH ⇌ GDP-beta-L-fucose(2-) + NADP(+) in the intracellular. GDP-L-fucose:NADP+ 4-oxidoreductase (3,5-epimerizing) (EC 1.1.1.271), encoded by GFUS or MetaCyc_HS02591_MONOMER. KEGG R05692.
- H(+) + diphosphate(3-) + UDP-D-glucose(2-) ⇌ H(+) + UTP (3-) + alpha-D-glucose 1-phosphate(2-) in the intracellular. UTP:alpha-D-glucose-1-phosphate uridylyltransferase (EC 2.7.7.9), encoded by UGP2 or MetaCyc_HS10006_MONOMER. KEGG R00289.
- alpha-D-glucose 6-phosphate(2-) ⇌ alpha-D-glucose 1-phosphate(2-) in the intracellular. alpha-D-Glucose 1-phosphate 1,6-phosphomutase (EC 5.4.2.10, 5.4.2.2, 5.4.2.5, 5.4.2.6, 5.4.2.8), encoded by PGM1 or PGM2 or MetaCyc_HS09924_MONOMER or MetaCyc_HS10556_MONOMER or MetaCyc_HS07974_MONOMER or MetaCyc_HS14226_MONOMER or MetaCyc_HS15853_MONOMER or MetaCyc_HS01335_MONOMER. KEGG R00959.
- alpha-D-galactose 1-phosphate(2-) + UDP-D-glucose(2-) ⇌ alpha-D-glucose 1-phosphate(2-) + UDP-alpha-D-galactose in the intracellular. UDP-glucose:alpha-D-galactose-1-phosphate uridylyltransferase (EC 2.7.7.12), encoded by GALT or MetaCyc_HS06274_MONOMER. KEGG R00955.
- H(+) + GTP + alpha-D-glucose 1-phosphate(2-) ⇌ diphosphate(3-) + GDP-D-glucose in the intracellular. GTP:alpha-D-glucose-1-phosphate guanylyltransferase (EC 2.7.7.34), encoded by MetaCyc_MONOMER_13386. KEGG R00954.
- H(+) + GTP + alpha-D-mannose 1-phosphate(2-) ⇌ diphosphate(3-) + GDP-alpha-D-mannose in the intracellular. GTP:alpha-D-mannose-1-phosphate guanylyltransferase (EC 2.7.7.13), encoded by GMPPB or GMPPA or MetaCyc_HS10686_MONOMER or MetaCyc_HS07182_MONOMER. KEGG R00885.
- H2O + GDP-4-dehydro-6-deoxy-alpha-D-mannose(2-) ⇌ GDP-alpha-D-mannose in the intracellular. GDP-mannose 4,6-hydro-lyase (GDP-4-dehydro-6-deoxy-D-mannose-forming) (EC 4.2.1.47), encoded by GMDS or MetaCyc_HS03608_MONOMER. KEGG R00888.
- H(+) + GDP-alpha-D-mannose + phosphate ⇌ H(+) + GDP(2-) + alpha-D-mannose 1-phosphate(2-) in the intracellular. GDP:D-mannose-1-phosphate guanylyltransferase (EC 2.7.7.22), encoded by GMPPB or GMPPA or MetaCyc_HS10686_MONOMER or MetaCyc_HS07182_MONOMER. KEGG R00883.
- alpha-D-mannose 1-phosphate(2-) ⇌ D-mannopyranose 6-phosphate(2-) in the intracellular. D-mannose 6-phosphate 1,6-phosphomutase (EC 5.4.2.8), encoded by PMM1 or PMM2 or MetaCyc_HS02079_MONOMER or MetaCyc_HS06747_MONOMER. KEGG R01818.
- H(+) + D-mannopyranose 6-phosphate(2-) + ADP ⇌ D-mannopyranose + ATP in the intracellular. ATP:D-mannose 6-phosphotransferase (EC 2.7.1.1, 2.7.1.7), encoded by HK1 or HK2 or HK3 or HKDC1 or MetaCyc_HS15971_MONOMER or MetaCyc_HS08135_MONOMER. KEGG R01326.
- 2 H(+) + D-mannopyranose 6-phosphate(2-) + Protein histidine ⇌ D-mannopyranose + Protein N(pi)-phospho-L-histidine in the intracellular. Protein-N(pai)-phosphohistidine:sugar N(pai)-phosphotransferase (EC 2.7.1.69), encoded by HK1 or HK2 or HK3 or HKDC1. KEGG R02630.
- beta-D-fructofuranose 6-phosphate(2-) ⇌ D-mannopyranose 6-phosphate(2-) in the intracellular. D-mannose-6-phosphate aldose-ketose-isomerase (EC 5.3.1.8), encoded by MPI or MetaCyc_HS11317_MONOMER. KEGG R00772, R01819.
- H(+) + diphosphate(3-) + UDP-N-acetyl-alpha-D-glucosamine(2-) ⇌ H(+) + UTP (3-) + N-acetyl-alpha-D-glucosamine 1-phosphate(2-) in the intracellular. UTP:N-acetyl-alpha-D-glucosamine-1-phosphate uridylyltransferase (EC 2.7.7.23), encoded by UAP1 or UAP1L1 or MetaCyc_HS02988_MONOMER or MetaCyc_HS04098_MONOMER. KEGG R00416.
- N-acetyl-D-glucosamine 6-phosphate ⇌ N-acetyl-alpha-D-glucosamine 1-phosphate(2-) in the intracellular. N-Acetyl-D-glucosamine 1-phosphate 1,6-phosphomutase (EC 5.4.2.3), encoded by PGM3 or MetaCyc_HS00347_MONOMER. KEGG R08193.
- H(+) + diphosphate(3-) + UDP-alpha-D-galactose ⇌ H(+) + UTP (3-) + alpha-D-galactose 1-phosphate(2-) in the intracellular. UTP:alpha-D-galactose-1-phosphate uridylyltransferase (EC 2.7.7.10), encoded by GALT or MetaCyc_HS06274_MONOMER. KEGG R00502.
- H(+) + alpha-D-galactose 1-phosphate(2-) + ADP ⇌ ATP + D-galactopyranose in the intracellular. ATP:D-galactose 1-phosphotransferase (EC 2.7.1.6), encoded by GALK1 or GALK2. KEGG R01092.
- H(+) + diphosphate(3-) + CMP-N-acetyl-beta-neuraminate ⇌ N-acetylneuraminate + CTP(3-) in the intracellular. CTP:N-acetylneuraminate cytidylyltransferase (EC 2.7.7.43), encoded by CMAS. KEGG R01117.
- H2O + N-acetylneuraminate-9-phosphate ⇌ N-acetylneuraminate + phosphate in the intracellular. N-Acetylneuraminate 9-phosphate phosphohydrolase (EC 3.1.3.29), encoded by NANP. KEGG R01805.
- H2O + N-acetyl-alpha-D-mannosamine + phosphoenolpyruvate ⇌ N-acetylneuraminate + phosphate in the intracellular. phosphoenolpyruvate:N-acetyl-D-mannosamine C-(1-carboxyvinyl)transferase (phosphate-hydrolysing, 2-carboxy-2-oxoethyl-forming) (EC 2.5.1.56, 4.1.3.19), encoded by NANS. KEGG R01804.
- pyruvate + N-acetyl-alpha-D-mannosamine ⇌ N-acetylneuraminate in the intracellular. D-Mannitol:NAD+ 2-oxidoreductase (EC 4.1.3.3), encoded by NPL. KEGG R01811.
- H(+) + diphosphate(3-) + CMP-N-glycoloyl-beta-neuraminate(2-) ⇌ N-glycoloylneuraminate + CTP(3-) in the intracellular. CTP:N-glycoloylneuraminate cytidylyltransferase (EC 2.7.7.43), encoded by CMAS. KEGG R04215.
- UDP-D-glucose(2-) ⇌ UDP-alpha-D-galactose in the intracellular. UDP-glucose 4-epimerase (EC 5.1.3.2), encoded by GALE or MetaCyc_HS04117_MONOMER. KEGG R00291.
- H(+) + beta-L-fucose 1-phosphate(2-) + ADP ⇌ ATP + L-fucose in the intracellular. ATP:6-deoxy-L-galactose 1-phosphotransferase (EC 2.7.1.52), encoded by FCSK or MetaCyc_HS08207_MONOMER. KEGG R03161.
- H(+) + N-acetyl-D-glucosamine 6-phosphate + ADP ⇌ N-acetyl-D-glucosamine + ATP in the intracellular. D-Mannitol:NAD+ 2-oxidoreductase (EC 2.7.1.59), encoded by NAGK. KEGG R01201.
- N-acetyl-alpha-D-mannosamine ⇌ N-acetyl-D-glucosamine in the intracellular. D-Mannitol:NAD+ 2-oxidoreductase (EC 5.-.-.-, 5.1.3.8), encoded by RENBP. KEGG R01207.
- N,N'-diacetylchitobiose + H2O ⇌ 2 N-acetyl-D-glucosamine in the intracellular. chitobiose N-acetylglucosaminohydrolase (EC 3.2.1.52), encoded by HEXA or HEXB or MetaCyc_ENSG00000140495_MONOMER or MetaCyc_HS00629_MONOMER. KEGG R00022, R06141.
- H2O + chitin ⇌ N-acetyl-D-glucosamine + chitin in the intracellular. D-Mannitol:NAD+ 2-oxidoreductase (EC 3.2.1.14), encoded by CHI3L1 or CHI3L2 or CHIT1 or CHIA. KEGG R01206, R06081.
- H2O + chitin ⇌ N-acetyl-D-glucosaminide + chitin in the intracellular. [1,4-(N-Acetyl-beta-D-glucosaminyl)]n glycanohydrolase (EC 3.2.1.14), encoded by CHI3L1 or CHI3L2 or CHIT1 or CHIA. KEGG R02334, R06082.
- H2O + UDP-N-acetyl-alpha-D-glucosamine(2-) ⇌ H(+) + UDP + N-acetyl-alpha-D-mannosamine in the intracellular. UDP-N-acetyl-D-glucosamine 2-epimerase (EC 3.2.1.-, 3.2.1.183, 5.1.3.14), encoded by GNE or MetaCyc_HS08435_MONOMER. KEGG R00414.
- H(+) + N-acetyl-D-mannosamine-6-phosphate + ADP ⇌ ATP + N-acetyl-alpha-D-mannosamine in the intracellular. ATP:N-acyl-D-mannosamine 6-phosphotransferase (EC 2.7.1.59, 2.7.1.60), encoded by GNE or MetaCyc_HS08435_MONOMER. KEGG R02705.
- N-acetyl-D-mannosamine-6-phosphate + H2O + phosphoenolpyruvate ⇌ N-acetylneuraminate-9-phosphate + phosphate in the intracellular. phosphoenolpyruvate:N-acetyl-D-mannosamine-6-phosphate C-(1-carboxyvinyl)transferase (phosphate-hydrolysing, 2-carboxy-2-oxoethyl-forming) (EC 2.5.1.56, 2.5.1.57), encoded by NANS or MetaCyc_HS01818_MONOMER. KEGG R04435.
- H2O + N-acetyl-D-glucosamine 6-phosphate ⇌ acetate + 2-ammonio-2-deoxy-D-glucopyranose 6-phosphate(1-) in the intracellular. N-Acetyl-D-glucosamine-6-phosphate amidohydrolase (EC 3.5.1.25), encoded by AMDHD2 or MetaCyc_HS08639_MONOMER. KEGG R02059.
- L-glutamine zwitterion + beta-D-fructofuranose 6-phosphate(2-) ⇌ 2-ammonio-2-deoxy-D-glucopyranose 6-phosphate(1-) + L-glutamate in the intracellular. L-glutamine:D-fructose-6-phosphate isomerase (deaminating) (EC 2.6.1.16), encoded by GFPT1 or GFPT2 or GNPDA1 or GNPDA2 or MetaCyc_HS05529_MONOMER or MetaCyc_HS09974_MONOMER. KEGG R00768.
- H2O + 2-ammonio-2-deoxy-D-glucopyranose 6-phosphate(1-) ⇌ NH4(+) + beta-D-fructofuranose 6-phosphate(2-) in the intracellular. D-glucosamine-6-phosphate aminohydrolase (ketol isomerizing) (EC 3.5.99.6), encoded by GNPDA1 or GNPDA2 or GFPT1 or GFPT2 or MetaCyc_HS03692_MONOMER or MetaCyc_HS08817_MONOMER. KEGG R00765.
- beta-D-fructofuranose 6-phosphate(2-) ⇌ alpha-D-glucose 6-phosphate(2-) in the intracellular. alpha-D-Glucose 6-phosphate ketol-isomerase (EC 5.3.1.9), encoded by GPI or MetaCyc_HS02693_MONOMER. KEGG R02740.
- H(+) + alpha-D-glucose 6-phosphate(2-) + ADP ⇌ ATP + alpha-D-glucose in the intracellular. ATP:alpha-D-glucose 6-phosphotransferase (EC 2.7.1.1, 2.7.1.2), encoded by GCK or HK1 or HK2 or HK3 or HKDC1 or G6PC1 or G6PC2 or ADPGK or MetaCyc_HS15971_MONOMER or MetaCyc_HS08136_MONOMER or MetaCyc_HS08135_MONOMER or MetaCyc_HS08548_MONOMER or MetaCyc_HS08399_MONOMER. KEGG R01786.
- an oligophosphate + alpha-D-glucose ⇌ an oligophosphate + alpha-D-glucose 6-phosphate(2-) in the intracellular. Polyphosphate:D-glucose 6-phosphotransferase (EC 2.7.1.63), encoded by G6PC1 or GCK or HK1 or HK2 or HK3 or G6PC2 or HKDC1 or ADPGK. KEGG R02189.
- H(+) + ADP + beta-D-fructofuranose 6-phosphate(2-) ⇌ beta-D-fructofuranose + ATP in the intracellular. ATP:D-fructose 6-phosphotransferase (EC 2.7.1.1, 2.7.1.4), encoded by HK1 or HK2 or HK3 or HKDC1. KEGG R00760, R00867.
- H(+) + CoA + N-acetyl-D-glucosamine 6-phosphate ⇌ acetyl-CoA(4-) + 2-ammonio-2-deoxy-D-glucopyranose 6-phosphate(1-) in the intracellular. acetyl-CoA:D-glucosamine-6-phosphate N-acetyltransferase (EC 2.3.1.4), encoded by GNPNAT1 or MetaCyc_HS02102_MONOMER or MetaCyc_HS11980_MONOMER. KEGG R02058.
- H(+) + 2-ammonio-2-deoxy-D-glucopyranose 6-phosphate(1-) + ADP ⇌ ATP + 2-ammonio-2-deoxy-D-glucopyranose in the intracellular. ATP:D-glucosamine 6-phosphotransferase (EC 2.7.1.1, 2.7.1.59, 2.7.1.8), encoded by HK1 or HK2 or HK3 or HKDC1. KEGG R01961.
- UDP-N-acetyl-alpha-D-glucosamine(2-) ⇌ UDP-N-acetyl-alpha-D-mannosamine in the intracellular. UDP-N-acetyl-D-glucosamine 2-epimerase (EC 5.1.3.14), encoded by MetaCyc_HS08435_MONOMER. KEGG R00420.